Reactions with no subsystem in Escherichia coli (strain ATCC 55124 / KO11) (part 2 of 6)
Subsystem of Path2Models BMID000000142487, a genome-scale metabolic model of Escherichia coli (strain ATCC 55124 / KO11). It holds 899 reactions and 721 genes.

153. MNXR21507_i, EC 4.2.1.59
   a 3R-hydroxyglutaryl-[acp] methyl ester <=> an enoylglutaryl-[acp] methyl ester + H2O  (intracellular)

154. MNXR64079_i, EC 1.1.1.100
   H(+) + a cis,cis-delta17,29-3-oxo-C48:2-[acp] + NADPH <=> a cis,cis-delta17,29-3-hydroxyC48:2-[acp] + NADP(+)  (intracellular)
   Genes: MetaCyc_GI1Q_2789_MONOMER

155. MNXR64035_i, EC 1.1.1.100
   H(+) + a cis-delta9-3-oxo-C28:1-[acp] + NADPH <=> a cis-delta9-3-hydroxyC28:1-[acp] + NADP(+)  (intracellular)
   Genes: MetaCyc_GI1Q_2789_MONOMER

156. MNXR64021_i, EC 1.1.1.100
   H(+) + a cis-delta11-3-oxo-C30:1-[acp] + NADPH <=> a cis-delta11-3-hydroxyC30:1-[acp] + NADP(+)  (intracellular)
   Genes: MetaCyc_GI1Q_2789_MONOMER

157. protein-dithiol:NADP+ oxidoreductase, EC 1.8.1.8
   H(+) + [protein]-disulfide + NADPH <=> [protein]-dithiol + NADP(+)  (intracellular)
   Genes: MetaCyc_GI1Q_4264_MONOMER

158. MNXR23882_i, EC 1.1.1.100
   H(+) + NADPH + a 3-oxo-palmitoyl-[acp] <=> an (R)-3-hydroxypalmitoyl-[acp] + NADP(+)  (intracellular)
   Genes: MetaCyc_GI1Q_2789_MONOMER

159. MNXR20008_i, EC 4.2.1.59
   H2O + a trans hexadecenoyl-[acp] <=> an (R)-3-hydroxypalmitoyl-[acp]  (intracellular)

160. MNXR64043_i, EC 1.1.1.100
   H(+) + a cis-delta21-3-oxo-C40:1-[acp] + NADPH <=> a cis-delta21-3-hydroxyC40:1-[acp] + NADP(+)  (intracellular)
   Genes: MetaCyc_GI1Q_2789_MONOMER

161. MNXR64012_i, EC 1.1.1.100
   H(+) + a cis-delta19-3-oxo-C38:1-[acp] + NADPH <=> a cis-delta19-3-hydroxyC38:1-[acp] + NADP(+)  (intracellular)
   Genes: MetaCyc_GI1Q_2789_MONOMER

162. MNXR64031_i, EC 1.1.1.100
   H(+) + a cis,cis-delta13,25-3-oxo-C44:2-[acp] + NADPH <=> a cis,cis-delta13,25-3-hydroxyC44:2-[acp] + NADP(+)  (intracellular)
   Genes: MetaCyc_GI1Q_2789_MONOMER

163. MNXR23892_i, EC 1.1.1.100
   H(+) + a 3-oxo-cis-vaccenoyl-[acp] + NADPH <=> a (R)-3-hydroxy-cis-vaccenoyl-[acp] + NADP(+)  (intracellular)
   Genes: MetaCyc_GI1Q_2789_MONOMER

164. MNXR23893_i, EC 4.2.1.59
   a (R)-3-hydroxy-cis-vaccenoyl-[acp] <=> a cis-vaccen-2-enoyl-[acp] + H2O  (intracellular)

165. MNXR23894_i
   H(+) + a cis-vaccen-2-enoyl-[acp] + NADPH <=> a cis-vaccenoyl-[acp] + NADP(+)  (intracellular)

166. MNXR37890_i, EC 3.1.2.14
   H(+) + cis-vaccenate + holo-[acyl-carrier protein] <=> a cis-vaccenoyl-[acp] + H2O  (intracellular)

167. MNXR20965_i, EC 1.1.1.100
   H(+) + a 3-oxo-cis-Δ7-tetradecenoyl-[acp] + NADPH <=> a 3R-hydroxy cis Δ7-tetradecenoyl-[acp] + NADP(+)  (intracellular)
   Genes: MetaCyc_GI1Q_2789_MONOMER

168. MNXR20966_i, EC 4.2.1.59
   a 3R-hydroxy cis Δ7-tetradecenoyl-[acp] <=> a trans-Δ3-cis-Δ7-tetradecenoyl-[acp] + H2O  (intracellular)

169. MNXR20967_i, EC 1.3.1.10
   H(+) + a trans-Δ3-cis-Δ7-tetradecenoyl-[acp] + NADPH <=> a cis-Δ7-tetradecenoyl-[acp] + NADP(+)  (intracellular)

170. MNXR37316_i, EC 2.3.1.41
   a 3-oxo-cis-Δ9-hexadecenoyl-[acp] + CO(2) + holo-[acyl-carrier protein] <=> a cis-Δ7-tetradecenoyl-[acp] + a malonyl-[acp]  (intracellular)
   Genes: MetaCyc_GI1Q_2791_MONOMER

171. MNXR64018_i, EC 2.3.1.41
   a cis-delta19-C38:1-[acp] + a malonyl-[acp] <=> a cis-delta21-3-oxo-C40:1-[acp] + CO(2) + holo-[acyl-carrier protein]  (intracellular)
   Genes: MetaCyc_GI1Q_2791_MONOMER

172. MNXR37880_i, EC 2.3.1.41
   CO(2) + a 3-oxo-hexanoyl-[acp] + holo-[acyl-carrier protein] <=> a butyryl-[acp] + a malonyl-[acp]  (intracellular)
   Genes: MetaCyc_GI1Q_2791_MONOMER

173. MNXR63792_i, EC 2.3.1.41
   H(+) + a butyryl-[acp] + malonyl-CoA <=> CoA + CO(2) + a 3-oxo-hexanoyl-[acp]  (intracellular)
   Genes: MetaCyc_GI1Q_1475_MONOMER or MetaCyc_GI1Q_2787_MONOMER or MetaCyc_GI1Q_2791_MONOMER

174. MNXR23864_i, EC 1.1.1.100
   H(+) + NADPH + a 3-oxo-hexanoyl-[acp] <=> an (R)-3-hydroxyhexanoyl-[acp] + NADP(+)  (intracellular)

175. MNXR23865_i, EC 4.2.1.59
   H2O + a trans hex-2-enoyl-[acp] <=> an (R)-3-hydroxyhexanoyl-[acp]  (intracellular)

176. MNXR64091_i, EC 1.1.1.100
   H(+) + a cis,cis-delta19,31-3-oxo-C50:2-[acp] + NADPH <=> a cis,cis-delta19,31-3-hydroxyC50:2-[acp] + NADP(+)  (intracellular)
   Genes: MetaCyc_GI1Q_2789_MONOMER

177. MNXR64085_i, EC 1.1.1.100
   H(+) + a cis,cis-delta11,29-3-oxo-C48:2-[acp] + NADPH <=> a cis,cis-delta11,29-3-hydroxy C48:2-[acp] + NADP(+)  (intracellular)
   Genes: MetaCyc_GI1Q_2789_MONOMER

178. MNXR64074_i, EC 1.1.1.100
   H(+) + a cis,cis-delta21,39-3-oxo-C58:2-[acp] + NADPH <=> a cis,cis-delta21,39-3-hydroxyC58:2-[acp] + NADP(+)  (intracellular)
   Genes: MetaCyc_GI1Q_2789_MONOMER

179. MNXR32099_i, EC 1.3.1.54
   H(+) + NADPH + precorrin-6A <=> NADP(+) + precorrin-6B  (intracellular)

180. MNXR64040_i, EC 1.1.1.100
   H(+) + a cis,cis-delta7,19-3-oxo-C38:2-[acp] + NADPH <=> a cis,cis-delta7,19-3-hydroxyC38:2-[acp] + NADP(+)  (intracellular)
   Genes: MetaCyc_GI1Q_2789_MONOMER

181. MNXR21510_i, EC 1.1.1.100
   H(+) + a 3-oxo-pimelyl-[acp] methyl ester + NADPH <=> a 3R-hydroxypimelyl-[acp] methyl ester + NADP(+)  (intracellular)
   Genes: MetaCyc_GI1Q_2789_MONOMER

182. MNXR21511_i, EC 4.2.1.59
   a 3R-hydroxypimelyl-[acp] methyl ester <=> an enoylpimelyl-[acp] methyl ester + H2O  (intracellular)

183. MNXR19616_i, EC 1.1.1.100
   H(+) + NADPH + a 3-oxoacyl-[acp] <=> NADP(+) + a (3R)-3-hydroxyacyl-[acyl-carrier protein]  (intracellular)
   Genes: MetaCyc_GI1Q_2789_MONOMER

184. MNXR19611_i, EC 4.2.1.59
   H2O + a trans-2-enoyl-[acyl-carrier protein] <=> a (3R)-3-hydroxyacyl-[acyl-carrier protein]  (intracellular)
   Genes: MetaCyc_GI1Q_3813_MONOMER

185. MNXR64024_i, EC 1.1.1.100
   H(+) + a cis,cis-delta5,23-3-oxo-C42:2-[acp] + NADPH <=> a cis,cis-delta5,23-3-hydroxyC42:2-[acp] + NADP(+)  (intracellular)
   Genes: MetaCyc_GI1Q_2789_MONOMER

186. MNXR64017_i, EC 1.1.1.100
   H(+) + a cis,cis-delta15,33-3-oxo-C52:2-[acp] + NADPH <=> a cis,cis-delta15,33-3-hydroxy C52:2-[acp] + NADP(+)  (intracellular)
   Genes: MetaCyc_GI1Q_2789_MONOMER

187. MNXR64080_i, EC 1.1.1.100
   H(+) + a cis-delta5-3-oxo-C24:1-[acp] + NADPH <=> a cis-delta5-3-hydroxyC24:1-[acp] + NADP(+)  (intracellular)

188. MNXR64056_i, EC 1.1.1.100
   H(+) + a cis,cis-delta7,25-3-oxo-C44:2-[acp] + NADPH <=> a cis,cis-delta7,25-3-hydroxyC44:2-[acp] + NADP(+)  (intracellular)
   Genes: MetaCyc_GI1Q_2789_MONOMER

189. MNXR62742_i, EC 1.1.1.100
   H(+) + NADPH + a 3-oxo-docosapentaenoyl [acp] <=> NADP(+) + 3R-hydroxy-docosapentaenoyl [acp]  (intracellular)

190. MNXR20969_i, EC 1.1.1.100
   H(+) + a 3-oxo-cis-Δ9-hexadecenoyl-[acp] + NADPH <=> a 3R-hydroxy cis Δ9-hexadecenoyl-[acp] + NADP(+)  (intracellular)

191. MNXR20970_i, EC 4.2.1.59
   a 3R-hydroxy cis Δ9-hexadecenoyl-[acp] <=> a trans-Δ3-cis-Δ9-hexadecenoyl-[acp] + H2O  (intracellular)

192. MNXR20971_i, EC 1.3.1.10
   H(+) + a trans-Δ3-cis-Δ9-hexadecenoyl-[acp] + NADPH <=> NADP(+) + a palmitoleoyl-[acp]  (intracellular)

193. MNXR37224_i, EC 2.3.1.-
   (KDO)2-(palmitoleoyl)-lipid IVA + holo-[acyl-carrier protein] <=> a palmitoleoyl-[acp] + (KDO)2-lipid IVA  (intracellular)

194. MNXR37888_i, EC 3.1.2.14
   H2O + a palmitoleoyl-[acp] <=> H(+) + holo-[acyl-carrier protein] + palmitoleate  (intracellular)

195. MNXR64033_i, EC 2.3.1.41
   a cis-delta7-C26:1-[acp] + a malonyl-[acp] <=> a cis-delta9-3-oxo-C28:1-[acp] + CO(2) + holo-[acyl-carrier protein]  (intracellular)
   Genes: MetaCyc_GI1Q_2791_MONOMER

196. MNXR64084_i, EC 2.3.1.41
   a cis-delta15-C34:1-[acp] + a malonyl-[acp] <=> a cis-delta17-3-oxo-C36:1-[acp] + CO(2) + holo-[acyl-carrier protein]  (intracellular)
   Genes: MetaCyc_GI1Q_2791_MONOMER

197. MNXR64086_i, EC 1.1.1.100
   H(+) + a cis-delta17-3-oxo-C36:1-[acp] + NADPH <=> a cis-delta17-3-hydroxyC36:1-[acp] + NADP(+)  (intracellular)

198. MNXR62733_i, EC 1.1.1.100
   H(+) + NADPH + 3-oxo-eicosatrienoyl-CoA <=> NADP(+) + 3-hydroxy-eicosatrienoyl-CoA  (intracellular)
   Genes: MetaCyc_GI1Q_2789_MONOMER

199. MNXR23861_i, EC 1.1.1.100
   H(+) + NADPH + an acetoacetyl-[acp] <=> NADP(+) + a (R)-3-hydroxybutanoyl-[acp]  (intracellular)
   Genes: MetaCyc_GI1Q_2789_MONOMER

200. MNXR20006_i, EC 4.2.1.59
   H2O + a crotonyl-[acp] <=> a (R)-3-hydroxybutanoyl-[acp]  (intracellular)

201. MNXR5632_i, EC 1.1.1.-, 1.1.1.42
   H(+) + oxalatosuccinate(3-) + NADPH <=> D-threo-isocitrate(3-) + NADP(+)  (intracellular)
   Genes: MetaCyc_GI1Q_2746_MONOMER

202. MNXR3069_i, EC 1.1.1.42
   D-threo-isocitrate(3-) + NADP(+) <=> CO(2) + 2-oxoglutarate + NADPH  (intracellular)
   Genes: MetaCyc_GI1Q_2746_MONOMER

203. 2-oxoglutarate:oxygen oxidoreductase (decarboxylating, ethylene-forming), EC 1.13.12.19
   2 H(+) + 2-oxoglutarate + dioxygen <=> 3 CO(2) + H2O + ethene  (intracellular)

204. MNXR62057_i, EC 4.1.1.8
   H(+) + oxalyl-CoA(5-) <=> CO(2) + formyl-CoA  (intracellular)
   Genes: MetaCyc_GI1Q_1377_MONOMER

205. MNXR63855_i, EC 2.8.3.16
   formate + oxalyl-CoA(5-) <=> oxalate(2-) + formyl-CoA  (intracellular)
   Genes: MetaCyc_GI1Q_1376_MONOMER

206. MNXR61948_i, EC 3.1.2.10
   H2O + formyl-CoA <=> H(+) + CoA + formate  (intracellular)

207. glycinamide ribonucleotide transformylase, EC 2.1.2.-
   H(+) + N(2)-formyl-N(1)-(5-phospho-D-ribosyl)glycinamide(2-) + ADP + phosphate <=> ATP + formate + N(1)-(5-phospho-D-ribosyl)glycinamide(1-)  (intracellular)
   Genes: MetaCyc_GI1Q_1260_MONOMER

208. formate:acceptor oxidoreductase, EC 1.1.99.33
   H(+) + formate + an oxidized electron acceptor <=> CO(2) + AH2  (intracellular)
   Genes: MetaCyc_GI1Q_2388_MONOMER or MetaCyc_GI1Q_2389_MONOMER or MetaCyc_GI1Q_4319_MONOMER or MetaCyc_GI1Q_4323_MONOMER or MetaCyc_GI1Q_4559_MONOMER or MetaCyc_GI1Q_4560_MONOMER

209. MNXR62680_i, EC 1.3.99.-
   AH2 + (2E)-3-[(3aS,4S,5R,7aS)-5-hydroxy-7a-methyl-1-oxo-octahydro-1H-inden-4-yl]prop-2-enoyl-CoA <=> 5-hydroxy-3-[(3aS,4S,5R,7aS)-7a-methyl-1,5-dioxo-octahydro-1H-inden-4-yl]propanoyl-CoA + an oxidized electron acceptor  (intracellular)

210. MNXR22342_i, EC 1.1.1.145
   H(+) + NADPH + 3-[(3aS,4S,7aS)-7a-methyl-1,5-dioxo-octahydro-1H-inden-4-yl]propanoyl-CoA <=> 5-hydroxy-3-[(3aS,4S,5R,7aS)-7a-methyl-1,5-dioxo-octahydro-1H-inden-4-yl]propanoyl-CoA + NADP(+)  (intracellular)

211. MNXR62989_i, EC 1.1.1.100
   H(+) + NADPH + 3-oxo-docosapentaenoyl-CoA <=> NADP(+) + 3-hydroxy-docosapentaenoyl-CoA  (intracellular)
   Genes: MetaCyc_GI1Q_2789_MONOMER

212. 3-succinoylsemialdehyde-pyridine dehydrogenase, EC 1.2.1.83
   2 H(+) + NADPH + 4-oxo-4-(pyridin-3-yl)butanoate <=> 4-oxo-4-(pyridin-3-yl)butanal + H2O + NADP(+)  (intracellular)

213. pesudooxynicotine oxidase, EC 1.4.3.24
   H2O + dioxygen + pseudooxynicotine <=> 4-oxo-4-(pyridin-3-yl)butanal + hydrogen peroxide + methylammonium  (intracellular)

214. MNXR24132_i, EC 1.3.1.10
   H(+) + a trans-Δ3-cis-Δ5-dodecenoyl-[acp] + NADPH <=> a cis-Δ5-dodecenoyl-[acp] + NADP(+)  (intracellular)

215. MNXR37315_i, EC 2.3.1.41
   a 3-oxo-cis-Δ7-tetradecenoyl-[acp] + CO(2) + holo-[acyl-carrier protein] <=> a cis-Δ5-dodecenoyl-[acp] + a malonyl-[acp]  (intracellular)
   Genes: MetaCyc_GI1Q_1475_MONOMER or MetaCyc_GI1Q_2787_MONOMER or MetaCyc_GI1Q_2791_MONOMER

216. MNXR36837_i, EC 2.3.1.41
   CO(2) + a 3-oxoacyl-[acp] + holo-[acyl-carrier protein] <=> a 2,3,4-saturated fatty acyl-[acp] + a malonyl-[acp]  (intracellular)
   Genes: MetaCyc_GI1Q_2791_MONOMER

217. MNXR20330_i, EC 1.3.1.9
   H(+) + NADH(2-) + a trans-2-enoyl-[acyl-carrier protein] <=> a 2,3,4-saturated fatty acyl-[acp] + NAD(+)  (intracellular)

218. MNXR20331_i, EC 1.3.1.10
   H(+) + a trans-2-enoyl-[acyl-carrier protein] + NADPH <=> NADP(+) + a 2,3,4-saturated fatty acyl-[acp]  (intracellular)

219. MNXR63636_i, EC 1.2.1.76
   H(+) + NADPH + succinyl-CoA <=> CoA + 4-oxobutanoate + NADP(+)  (intracellular)
   Genes: MetaCyc_GI1Q_1131_MONOMER

220. RXN-14023
   glycolaldehyde + H(+) + NADPH <=> ethylene glycol + NADP(+)  (intracellular)
   Genes: MetaCyc_GI1Q_138_MONOMER or MetaCyc_GI1Q_1309_MONOMER or MetaCyc_GI1Q_2335_MONOMER or MetaCyc_GI1Q_2447_MONOMER or MetaCyc_GI1Q_2472_MONOMER or MetaCyc_GI1Q_2596_MONOMER

221. MNXR62516_i, EC 1.2.1.-
   H(+) + H(+) + apo-4'-lycopenoate + NADPH <=> apo-4'-lycopenal + H2O + NADP(+)  (intracellular)
   Genes: MetaCyc_GI1Q_138_MONOMER or MetaCyc_GI1Q_1309_MONOMER or MetaCyc_GI1Q_2335_MONOMER or MetaCyc_GI1Q_2447_MONOMER or MetaCyc_GI1Q_2472_MONOMER or MetaCyc_GI1Q_2596_MONOMER

222. aldehyde:NADP+ oxidoreductase, EC 1.2.1.4, 1.2.1.5
   H2O + aldehyde + NADP(+) <=> 2 H(+) + NADPH + fatty acid anion  (intracellular)
   Genes: MetaCyc_GI1Q_138_MONOMER or MetaCyc_GI1Q_1309_MONOMER or MetaCyc_GI1Q_2335_MONOMER or MetaCyc_GI1Q_2447_MONOMER or MetaCyc_GI1Q_2472_MONOMER or MetaCyc_GI1Q_2596_MONOMER

223. MNXR61866_i, EC 2.5.1.26
   fatty acid anion + 1-alkyl-glycerone 3-phosphate <=> 1-acylglycerone 3-phosphate + fatty alcohol  (intracellular)
   Genes: MetaCyc_GI1Q_1012_MONOMER

224. Acyl phosphate phosphohydrolase, EC 3.6.1.7
   H(+) + fatty acid anion + phosphate <=> acyl monophosphate + H2O  (intracellular)
   Genes: MetaCyc_GI1Q_2912_MONOMER

225. aldehyde:ferredoxin oxidoreductase, EC 1.2.7.5
   3 H(+) + 2 reduced ferredoxin + fatty acid anion <=> 2 oxidized ferredoxin + H2O + aldehyde  (intracellular)
   Genes: MetaCyc_GI1Q_2144_MONOMER

226. RCH2NH2:oxygen oxidoreductase(deaminating)(flavin-containing), EC 1.4.3.10, 1.4.3.12, 1.4.3.21, 1.4.3.22, 1.4.3.4, 1.4.3.5, 1.4.3.8
   H2O + dioxygen + an alkylamine <=> H(+) + NH4(+) + hydrogen peroxide + aldehyde  (intracellular)
   Genes: MetaCyc_GI1Q_2471_MONOMER

227. MNXR37387_i, EC 1.1.2.8
   a primary alcohol + 2 an oxidized cytochrome c550 <=> aldehyde + 2 a reduced cytochrome c550  (intracellular)
   Genes: MetaCyc_GI1Q_809_MONOMER or MetaCyc_GI1Q_1214_MONOMER or MetaCyc_GI1Q_2041_MONOMER or MetaCyc_GI1Q_2043_MONOMER or MetaCyc_GI1Q_2386_MONOMER or MetaCyc_GI1Q_2414_MONOMER or MetaCyc_GI1Q_2583_MONOMER or MetaCyc_GI1Q_3582_MONOMER or MetaCyc_GI1Q_4125_MONOMER or MetaCyc_GI1Q_4353_MONOMER

228. alcohol:azurin oxidoreductase, EC 1.1.9.1
   a primary alcohol + an oxidized azurin <=> aldehyde + a reduced azurin  (intracellular)
   Genes: MetaCyc_GI1Q_809_MONOMER or MetaCyc_GI1Q_1214_MONOMER or MetaCyc_GI1Q_2041_MONOMER or MetaCyc_GI1Q_2043_MONOMER or MetaCyc_GI1Q_2386_MONOMER or MetaCyc_GI1Q_2414_MONOMER or MetaCyc_GI1Q_2583_MONOMER or MetaCyc_GI1Q_3582_MONOMER or MetaCyc_GI1Q_4125_MONOMER or MetaCyc_GI1Q_4353_MONOMER

229. MNXR37386_i, EC 1.1.2.7
   2 an oxidized cytochrome cL + a primary alcohol <=> 2 a reduced cytochrome cL + aldehyde  (intracellular)
   Genes: MetaCyc_GI1Q_809_MONOMER or MetaCyc_GI1Q_1214_MONOMER or MetaCyc_GI1Q_2041_MONOMER or MetaCyc_GI1Q_2043_MONOMER or MetaCyc_GI1Q_2386_MONOMER or MetaCyc_GI1Q_2414_MONOMER or MetaCyc_GI1Q_2583_MONOMER or MetaCyc_GI1Q_3582_MONOMER or MetaCyc_GI1Q_4125_MONOMER or MetaCyc_GI1Q_4353_MONOMER

230. primary_alcohol:NADP+ oxidoreductase, EC 1.1.1.2, 1.1.1.71
   H(+) + aldehyde + NADPH <=> NADP(+) + a primary alcohol  (intracellular)
   Genes: MetaCyc_GI1Q_809_MONOMER or MetaCyc_GI1Q_1214_MONOMER or MetaCyc_GI1Q_2041_MONOMER or MetaCyc_GI1Q_2043_MONOMER or MetaCyc_GI1Q_2386_MONOMER or MetaCyc_GI1Q_2414_MONOMER or MetaCyc_GI1Q_2583_MONOMER or MetaCyc_GI1Q_3582_MONOMER or MetaCyc_GI1Q_4125_MONOMER or MetaCyc_GI1Q_4353_MONOMER

231. phosphate-monoester phosphohydrolase, EC 3.1.3.1, 3.1.3.2
   a primary alcohol + phosphate <=> phosphate monoester (0) + H2O  (intracellular)
   Genes: MetaCyc_GI1Q_4348_MONOMER or MetaCyc_GI1Q_3531_MONOMER

232. Carboxylic-ester hydrolase, EC 3.1.1.1
   H(+) + fatty acid anion + a primary alcohol <=> carboxylic ester + H2O  (intracellular)
   Genes: MetaCyc_GI1Q_1290_MONOMER or MetaCyc_GI1Q_333_MONOMER

233. MNXR61450_i, EC 1.11.1.15
   [protein]-disulfide + H2O + a primary alcohol <=> alkyl hydroperoxide + 2 peptidyl-cysteine  (intracellular)
   Genes: MetaCyc_GI1Q_3323_MONOMER or MetaCyc_GI1Q_1280_MONOMER or MetaCyc_GI1Q_2107_MONOMER or MetaCyc_GI1Q_2382_MONOMER

234. MNXR63926_i, EC 1.11.1.15
   thioredoxin + alkyl hydroperoxide <=> thioredoxin disulfide + H2O + a primary alcohol  (intracellular)
   Genes: MetaCyc_GI1Q_3323_MONOMER or MetaCyc_GI1Q_1280_MONOMER or MetaCyc_GI1Q_2107_MONOMER or MetaCyc_GI1Q_2382_MONOMER

235. MNXR61891_i, EC 3.2.1.31
   acceptor beta-D-glucuronoside + H2O <=> a primary alcohol + D-glucuronate  (intracellular)
   Genes: MetaCyc_GI1Q_2203_MONOMER

236. Acetic-ester acetylhydrolase, EC 3.1.1.6
   H2O + acetyl ester <=> H(+) + acetate + a primary alcohol  (intracellular)
   Genes: MetaCyc_GI1Q_3436_MONOMER

237. Glycerophosphodiester glycerophosphohydrolase, EC 3.1.4.46
   H2O + glycerol 1-phosphodiester <=> H(+) + sn-glycerol 3-phosphate(2-) + a primary alcohol  (intracellular)
   Genes: MetaCyc_GI1Q_296_MONOMER or MetaCyc_GI1Q_1555_MONOMER

238. MNXR62107_i, EC 1.8.1.-
   H2O + NAD(+) + a primary alcohol <=> H(+) + NADH(2-) + alkyl hydroperoxide  (intracellular)
   Genes: MetaCyc_GI1Q_3322_MONOMER

239. MNXR23953_i, EC 1.3.1.9
   H(+) + NADH(2-) + a trans tetradec-2-enoyl-[acp] <=> a myristoyl-[acp] + NAD(+)  (intracellular)

240. MNXR63797_i, EC 2.3.1.41
   H(+) + a myristoyl-[acp] + malonyl-CoA <=> CoA + CO(2) + a 3-oxo-palmitoyl-[acp]  (intracellular)
   Genes: MetaCyc_GI1Q_1475_MONOMER or MetaCyc_GI1Q_2787_MONOMER or MetaCyc_GI1Q_2791_MONOMER

241. MNXR37885_i, EC 2.3.1.41
   CO(2) + a 3-oxo-palmitoyl-[acp] + holo-[acyl-carrier protein] <=> a myristoyl-[acp] + a malonyl-[acp]  (intracellular)

242. MNXR37201_i, EC 2.3.1.-
   holo-[acyl-carrier protein] + Kdo2-lipid A(6-) <=> (KDO)2-(lauroyl)-lipid IVA + a myristoyl-[acp]  (intracellular)
   Genes: MetaCyc_GI1Q_1956_MONOMER

243. MNXR37202_i, EC 2.3.1.-
   (KDO)2-(palmitoleoyl-myristoyl)-lipid A + holo-[acyl-carrier protein] <=> a myristoyl-[acp] + (KDO)2-(palmitoleoyl)-lipid IVA  (intracellular)
   Genes: MetaCyc_GI1Q_1956_MONOMER

244. MNXR64009_i, EC 2.3.1.41
   a cis-delta17-C36:1-[acp] + a malonyl-[acp] <=> a cis-delta19-3-oxo-C38:1-[acp] + CO(2) + holo-[acyl-carrier protein]  (intracellular)
   Genes: MetaCyc_GI1Q_2791_MONOMER

245. MNXR37479_i
   intracellular S0 + holo-[acyl-carrier protein] <=> a perthiol + intracellular S0  (intracellular)

246. MNXR37480_i
   a DsrEFH complex + a perthiol <=> [DsrEFH complex] persulfide + holo-[acyl-carrier protein]  (intracellular)

247. MNXR21810_i
   a DsrEFH complex + [DsrC] persulfide <=> [DsrEFH complex] persulfide + a DsrC sulfur carrier protein  (intracellular)

248. MNXR21792_i
   a DsrC protein with an intramolecular disulfide bond <=> a DsrC sulfur carrier protein  (intracellular)

249. MNXR21790_i, EC 1.8.99.1
   3 H2O + [DsrC] persulfide <=> HSO(3)(-) + a DsrC sulfur carrier protein  (intracellular)
   Genes: MetaCyc_GI1Q_1020_MONOMER

250. O3-acetyl-L-serine:thiosulfate 2-amino-2-carboxyethyltransferase (reducing, L-cysteine-forming), EC 2.5.1.47, 2.5.1.49, 4.2.99.8
   H(+) + thioredoxin + trioxidosulfanidosulfate(1-) + O-acetyl-L-serine zwitterion <=> thioredoxin disulfide + acetate + L-cysteine zwitterion + HSO(3)(-)  (intracellular)
   Genes: KO11_10710 or KO11_10740

251. citrate oxaloacetate-lyase (forming acetate from the pro-S carboxymethyl group of citrate), EC 4.1.3.6
   citrate <=> acetate + oxaloacetate  (intracellular)
   Genes: KO11_20580 or KO11_20585 or KO11_20590 or KO11_20150 or MetaCyc_GI1Q_3312_MONOMER

252. MNXR61850_i, EC 2.8.3.-
   acetoacetate + acetyl-CoA(4-) <=> acetate + acetoacetyl-CoA  (intracellular)
   Genes: MetaCyc_GI1Q_1437_MONOMER

253. MNXR61851_i, EC 2.3.1.9
   CoA + acetoacetyl-CoA <=> 2 acetyl-CoA(4-)  (intracellular)
   Genes: MetaCyc_GI1Q_912_MONOMER

254. Acetyl-CoA:chloramphenicol O3-acetyltransferase, EC 2.3.1.28
   CoA + chloramphenicol 3-acetate <=> acetyl-CoA(4-) + chloramphenicol  (intracellular)
   Genes: MetaCyc_GI1Q_2978_MONOMER

255. MNXR61853_i, EC 2.3.1.169
   CoA + a [methyl-Co(III) corrinoid Fe-S protein] + carbon monoxide <=> acetyl-CoA(4-) + a [Co(I) corrinoid Fe-S protein]  (intracellular)

256. MNXR20546_i, EC 2.1.1.258
   5-methyltetrahydrofolate(2-) + a [Co(I) corrinoid Fe-S protein] <=> (6S)-5,6,7,8-tetrahydrofolate + a [methyl-Co(III) corrinoid Fe-S protein]  (intracellular)

257. R09093
   (6R)-5,10-methylenetetrahydrofolate + H2O <=> formaldehyde + (6S)-5,6,7,8-tetrahydrofolate  (intracellular)

258. methanol:hydrogen-peroxide oxidoreductase, EC 1.11.1.21, 1.11.1.6, 1.11.1.7
   2 H2O + formaldehyde <=> methanol + hydrogen peroxide  (intracellular)
   Genes: KO11_14075 or KO11_02615

259. MNXR37225_i, EC 3.1.1.11
   H2O + a pectin <=> methanol + a pectate  (intracellular)
   Genes: MetaCyc_GI1Q_3164_MONOMER

260. MNXR22497_i, EC 3.1.1.11
   methanol + a homogalacturonan <=> methylesterified 1,4-α-D-galacturonosyl + H2O  (intracellular)
   Genes: MetaCyc_GI1Q_3164_MONOMER

261. MNXR24752_i, EC 3.1.1.1
   H(+) + methanol + salicylate <=> methyl salicylate + H2O  (intracellular)
   Genes: MetaCyc_GI1Q_1290_MONOMER or MetaCyc_GI1Q_333_MONOMER

262. MNXR62209_i, EC 3.1.1.1
   H2O + methyl (-)-jasmonate <=> H(+) + methanol + jasmonate  (intracellular)
   Genes: MetaCyc_GI1Q_1290_MONOMER or MetaCyc_GI1Q_333_MONOMER

263. MNXR21002_i, EC 3.1.1.1
   H(+) + methanol + indole-3-acetate <=> methyl indole-3-acetate + H2O  (intracellular)
   Genes: MetaCyc_GI1Q_1290_MONOMER or MetaCyc_GI1Q_333_MONOMER

264. MNXR62022_i, EC 3.1.1.61
   methanol + peptidyl-glutamate <=> a protein-L-glutamate--O5-methyl-ester + H2O  (intracellular)
   Genes: MetaCyc_GI1Q_1927_MONOMER

265. MNXR61903_i, EC 2.1.1.80
   S-adenosyl-L-methionine + peptidyl-glutamate <=> a protein-L-glutamate--O5-methyl-ester + S-adenosyl-L-homocysteine  (intracellular)
   Genes: MetaCyc_GI1Q_1926_MONOMER

266. MNXR37817_i, EC 2.1.1.133
   S-adenosyl-L-homocysteine + cobalt-precorrin-5A <=> S-adenosyl-L-methionine + cobalt-precorrin-4  (intracellular)

267. MNXR37816_i, EC 2.1.1.131
   H(+) + S-adenosyl-L-methionine + cobalt-precorrin-3 <=> S-adenosyl-L-homocysteine + cobalt-precorrin-4  (intracellular)
   Genes: MetaCyc_GI1Q_582_MONOMER

268. MNXR37815_i, EC 2.1.1.151
   H(+) + S-adenosyl-L-homocysteine + cobalt-precorrin-3 <=> S-adenosyl-L-methionine + cobalt-precorrin-2  (intracellular)

269. MNXR63613_i, EC 4.99.1.3
   4 H(+) + cobalt-precorrin-2 <=> precorrin-2(7-) + Co(2+)  (intracellular)

270. MNXR4115_i, EC 2.1.1.130
   H(+) + precorrin-3A(7-) + S-adenosyl-L-homocysteine <=> S-adenosyl-L-methionine + precorrin-2(7-)  (intracellular)

271. MNXR6043_i, EC 2.1.1.107
   S-adenosyl-L-homocysteine + precorrin-2(7-) <=> S-adenosyl-L-methionine + precorrin-1(8-)  (intracellular)
   Genes: MetaCyc_GI1Q_4656_MONOMER

272. S-adenosyl-L-methionine:uroporphyrinogen-III C-methyltransferase, EC 2.1.1.107
   H(+) + S-adenosyl-L-homocysteine + precorrin-1(8-) <=> S-adenosyl-L-methionine + uroporphyrinogen III(8-)  (intracellular)
   Genes: MetaCyc_GI1Q_4656_MONOMER

273. MNXR62389_i, EC 2.1.1.197
   S-adenosyl-L-homocysteine + malonyl-CoA methyl ester <=> S-adenosyl-L-methionine + malonyl-CoA  (intracellular)

274. MNXR63796_i, EC 2.3.1.41
   H(+) + a dodecanoyl-[acp] + malonyl-CoA <=> CoA + CO(2) + a 3-oxo-myristoyl-[acp]  (intracellular)
   Genes: MetaCyc_GI1Q_1475_MONOMER or MetaCyc_GI1Q_2787_MONOMER or MetaCyc_GI1Q_2791_MONOMER

275. MNXR57132_i, EC 1.2.7.4
   H(+) + CO(2) + reduced ferredoxin <=> oxidized ferredoxin + H2O + carbon monoxide  (intracellular)

276. L-glutamate:ferredoxin oxidoreductase (deaminating), EC 1.4.7.1
   3 H(+) + NH4(+) + 2 reduced ferredoxin + 2-oxoglutarate <=> 2 oxidized ferredoxin + H2O + L-glutamate  (intracellular)
   Genes: MetaCyc_GI1Q_514_MONOMER or MetaCyc_GI1Q_861_MONOMER or MetaCyc_GI1Q_1296_MONOMER or MetaCyc_GI1Q_515_MONOMER

277. MNXR61480_i, EC 1.2.7.3
   CO(2) + 2 reduced ferredoxin + succinyl-CoA <=> CoA + 2 oxidized ferredoxin + 2-oxoglutarate  (intracellular)

278. MNXR9564_i, EC 1.14.11.34
   H(+) + N(omega)-hydroxyarginine + CO(2) + succinate(2-) <=> 2-oxoglutarate + dioxygen + L-argininium(1+)  (intracellular)

279. putrescine aminotransferase, EC 2.6.1.82
   putrescine + 2-oxoglutarate <=> 1-pyrroline + H2O + L-glutamate  (intracellular)
   Genes: MetaCyc_GI1Q_658_MONOMER

280. R07408, EC 1.4.3.10, 1.5.99.6, 2.6.1.82
   1-pyrroline + H2O <=> 4-ammoniobutanal  (intracellular)

281. MNXR19291_i, EC 1.2.1.-
   2 H(+) + NADH(2-) + 4-aminobutanoate <=> 1-pyrroline + 2 H2O + NAD(+)  (intracellular)
   Genes: MetaCyc_GI1Q_2419_MONOMER

282. MNXR22320_i, EC 1.1.1.35
   H(+) + NADH(2-) + 3,24-dioxocholest-4-en-26-oyl-CoA <=> NAD(+) + 24-hydroxy-3-oxocholest-4-en-26-oyl-CoA  (intracellular)
   Genes: MetaCyc_GI1Q_2462_MONOMER

283. MNXR23952_i, EC 1.3.1.9
   H(+) + NADH(2-) + a trans dodec-2-enoyl-[acp] <=> a dodecanoyl-[acp] + NAD(+)  (intracellular)

284. MNXR23951_i, EC 1.3.1.9
   H(+) + NADH(2-) + a trans-Δ2-decenoyl-[acp] <=> a decanoyl-[acp] + NAD(+)  (intracellular)

285. MNXR23950_i, EC 1.3.1.9
   H(+) + NADH(2-) + a trans oct-2-enoyl-[acp] <=> an octanoyl-[acp] + NAD(+)  (intracellular)

286. MNXR22324_i, EC 1.1.1.35
   H(+) + NADH(2-) + 3,22-dioxochol-4-en-24-oyl-CoA <=> NAD(+) + 22-hydroxy-3-oxochol-4-en-24-oyl-CoA  (intracellular)
   Genes: MetaCyc_GI1Q_2462_MONOMER

287. MNXR23949_i, EC 1.3.1.9
   H(+) + NADH(2-) + a trans hex-2-enoyl-[acp] <=> a hexanoyl-[acp] + NAD(+)  (intracellular)

288. MNXR63793_i, EC 2.3.1.41
   H(+) + a hexanoyl-[acp] + malonyl-CoA <=> CoA + CO(2) + a 3-oxo-octanoyl-[acp]  (intracellular)
   Genes: MetaCyc_GI1Q_1475_MONOMER or MetaCyc_GI1Q_2787_MONOMER or MetaCyc_GI1Q_2791_MONOMER

289. MNXR55115_i, EC 3.5.1.6
   H(+) + H(+) + 3-ureido-isobutyrate + H2O <=> CO(2) + NH4(+) + (R)-3-aminoisobutyric acid zwitterion  (intracellular)

290. MNXR64020_i, EC 2.3.1.41
   a cis-delta11-3-oxo-C30:1-[acp] + CO(2) + holo-[acyl-carrier protein] <=> a cis-delta9-C28:1-[acp] + a malonyl-[acp]  (intracellular)
   Genes: MetaCyc_GI1Q_2791_MONOMER

291. MNXR64045_i, EC 2.3.1.41
   a cis-delta5-C24:1-[acp] + a malonyl-[acp] <=> a cis-delta7-3-oxo-C26:1-[acp] + CO(2) + holo-[acyl-carrier protein]  (intracellular)
   Genes: MetaCyc_GI1Q_2791_MONOMER

292. MNXR64034_i, EC 2.3.1.41
   a cis-delta11-C30:1-[acp] + a malonyl-[acp] <=> a cis-delta13-3-oxo-C32:1-[acp] + CO(2) + holo-[acyl-carrier protein]  (intracellular)
   Genes: MetaCyc_GI1Q_2791_MONOMER

293. MNXR64047_i, EC 2.3.1.41
   a cis-delta13-C32:1-[acp] + a malonyl-[acp] <=> a cis-delta15-3-oxo-C34:1-[acp] + CO(2) + holo-[acyl-carrier protein]  (intracellular)
   Genes: MetaCyc_GI1Q_2791_MONOMER

294. MNXR64038_i, EC 2.3.1.41
   a cis-docos-3-enoyl-[acp] + a malonyl-[acp] <=> a cis-delta5-3-oxo-C24:1-[acp] + CO(2) + holo-[acyl-carrier protein]  (intracellular)
   Genes: MetaCyc_GI1Q_2791_MONOMER

295. MNXR61508_i, EC 2.3.1.41
   CO(2) + a 3-oxoacyl-[acp] + holo-[acyl-carrier protein] <=> a malonyl-[acp] + acyl-[acyl-carrier protein]  (intracellular)
   Genes: MetaCyc_GI1Q_1475_MONOMER or MetaCyc_GI1Q_2787_MONOMER or MetaCyc_GI1Q_2791_MONOMER

296. MNXR47463_i, EC 2.3.1.41
   CO(2) + an acetoacetyl-[acp] + holo-[acyl-carrier protein] <=> acetyl-[acyl-carrier protein] + a malonyl-[acp]  (intracellular)
   Genes: MetaCyc_GI1Q_1475_MONOMER

297. MNXR37931_i
   a cis-Δ3-decenoyl-[acp] + a malonyl-[acp] <=> a 3-oxo-cis-Δ5-dodecenoyl-[acp] + CO(2) + holo-[acyl-carrier protein]  (intracellular)
   Genes: MetaCyc_GI1Q_2787_MONOMER

298. MNXR37887_i, EC 3.1.2.14
   H2O + a palmitoyl-[acp] <=> H(+) + palmitate + holo-[acyl-carrier protein]  (intracellular)

299. MNXR63775_i, EC 3.1.2.14
   H2O + a stearoyl-[acp] <=> H(+) + stearate + holo-[acyl-carrier protein]  (intracellular)

300. MNXR36778_i, EC 2.3.1.179
   a 3-oxo-cis-vaccenoyl-[acp] + CO(2) + holo-[acyl-carrier protein] <=> a palmitoleoyl-[acp] + a malonyl-[acp]  (intracellular)

301. MNXR37790_i
   a 3-oxo-petroslinoyl-[acp] + CO(2) + holo-[acyl-carrier protein] <=> a Δ4-hexadecenoyl-[acp] + a malonyl-[acp]  (intracellular)

302. MNXR22144_i, EC 3.1.1.32
   H2O + 1-palmitoyl-2-linoleoyl-phosphatidylcholine <=> H(+) + palmitate + 2-18:2(9Z,12Z)-lysophosphatidylcholine  (intracellular)

303. RXN-13824
   precorrin-6B + S-adenosyl-L-methionine <=> precorrin-7: C44H52N4O14 + S-adenosyl-L-homocysteine + CO(2) + 3 H(+)  (intracellular)

304. RXN-13826
   precorrin-7: C44H52N4O14 + S-adenosyl-L-methionine <=> precorrin-8X(7-) + S-adenosyl-L-homocysteine + 2 H(+)  (intracellular)

305. MNXR32316_i, EC 2.1.1.152
   H(+) + S-adenosyl-L-homocysteine + acetate + precorrin-6A <=> precorrin-5(8-) + S-adenosyl-L-methionine + H2O  (intracellular)

306. MNXR36765_i, EC 2.1.1.131
   2 H(+) + precorrin-4(8-) + S-adenosyl-L-homocysteine <=> S-adenosyl-L-methionine + precorrin-3B  (intracellular)

307. S-adenosyl-L-methionine:fluoride adenosyltransferase, EC 2.5.1.63
   5'-deoxy-5'-fluoroadenosine + L-methionine zwitterion <=> S-adenosyl-L-methionine + fluoride  (intracellular)

308. MNXR57541_i, EC 2.1.1.221
   H(+) + S-adenosyl-L-homocysteine + N1-methylguanine9 in tRNA <=> guanine9 in tRNA + S-adenosyl-L-methionine  (intracellular)
   Genes: MetaCyc_GI1Q_1154_MONOMER

309. S-adenosyl-L-methionine:tRNA 5-methylaminomethyl-2-thiouridine methyltransferase, EC 2.1.1.61
   H(+) + S-adenosyl-L-homocysteine + tRNA containing 5-methylaminomethyl-2-thiouridylate <=> S-adenosyl-L-methionine + a tRNA containing 5-aminomethyl-2-thiouridine  (intracellular)
   Genes: MetaCyc_GI1Q_2749_MONOMER

310. MNXR57540_i, EC 2.1.1.228
   H(+) + S-adenosyl-L-homocysteine + N1-methylguanine37 in tRNA <=> guanine37 in tRNA + S-adenosyl-L-methionine  (intracellular)
   Genes: MetaCyc_GI1Q_1154_MONOMER

311. MNXR24116_i
   H(+) + S-adenosyl-L-homocysteine + a [protein]-N5-methyl-L-glutamine <=> S-adenosyl-L-methionine + a [protein]-L-glutamine  (intracellular)
   Genes: MetaCyc_GI1Q_2690_MONOMER

312. MNXR57386_i, EC 2.1.1.171
   H(+) + N2-methylguanine966 in 16S rRNA + S-adenosyl-L-homocysteine <=> guanine966 in 16S rRNA + S-adenosyl-L-methionine  (intracellular)
   Genes: MetaCyc_GI1Q_278_MONOMER or MetaCyc_GI1Q_2932_MONOMER or MetaCyc_GI1Q_4019_MONOMER

313. S-adenosyl-L-methionine:(E)-prop-1-ene-1,2,3-tricarboxylate 2'-O-methyltransferase, EC 2.1.1.144
   trans-aconitate(3-) + S-adenosyl-L-methionine <=> S-adenosyl-L-homocysteine + (2E)-3-(methoxycarbonyl)pent-2-enedioate(2-)  (intracellular)
   Genes: MetaCyc_GI1Q_2341_MONOMER